One subsystem of AGORA2 Salmonella enterica subsp enterica serovar Paratyphi A str GZ9A00052, a genome-scale metabolic model of Salmonella enterica subsp enterica serovar Paratyphi A str GZ9A00052, version 2.01: 15 reactions and 9 genes.

- Glyceraldehyde 3-phosphate + H+ + Pyruvate -> CO2 + 1-deoxy-D-xylulose 5-phosphate in the cytosol. 1-deoxy-D-xylulose 5-phosphate synthase (EC 4.1.3.37), encoded by 1072569.3.2378.peg.
- 1-deoxy-D-xylulose 5-phosphate + H+ + NADPH <-> 2-C-methyl-D-erythritol 4-phosphate + NADP+ in the cytosol. 1-deoxy-D-xylulose reductoisomerase, reversible (EC 1.1.1.267), encoded by GZSPA_RS07790.
- 2-C-methyl-D-erythritol 4-phosphate + CTP + H+ -> 4-(cytidine 5-diphospho)-2-C-methyl-D-erythritol + Diphosphate in the cytosol. 2-C-methyl-D-erythritol 4-phosphate cytidylyltransferase (EC 2.7.7.60), encoded by GZSPA_RS19380.
- 4-(cytidine 5-diphospho)-2-C-methyl-D-erythritol + ATP -> 2-phospho-4-(cytidine 5-diphospho)-2-C-methyl-D-erythritol + ADP + H+ in the cytosol. 4-(cytidine 5-diphospho)-2-C-methyl-D-erythritol kinase (EC 2.7.1.148), encoded by GZSPA_RS11660.
- 2-phospho-4-(cytidine 5-diphospho)-2-C-methyl-D-erythritol -> 2-C-methyl-D-erythritol 2,4-cyclodiphosphate + CMP in the cytosol. 2-C-methyl-D-erythritol 2,4-cyclodiphosphate synthase (EC 4.6.1.12), encoded by GZSPA_RS19375.
- 2-C-methyl-D-erythritol 2,4-cyclodiphosphate + NADH -> 1-hydroxy-2-methyl-2-(E)-butenyl 4-diphosphate + H2O + NAD+ in the cytosol. 2C-methyl-D-erythritol 2,4 cyclodiphosphate dehydratase (EC 1.17.7.1), encoded by GZSPA_RS08310.
- 1-hydroxy-2-methyl-2-(E)-butenyl 4-diphosphate + H+ + NADH -> Dimethylallyl diphosphate + H2O + NAD+ in the cytosol. 1-hydroxy-2-methyl-2-(E)-butenyl 4-diphosphate reductase (dmpp) (EC 1.17.1.2), encoded by GZSPA_RS27060.
- 1-hydroxy-2-methyl-2-(E)-butenyl 4-diphosphate + H+ + NADPH <-> Dimethylallyl diphosphate + H2O + NADP+ in the cytosol. 4-hydroxy-3-methylbut-2-enyl diphosphate reductase (NADP), reversible (EC 1.17.1.2), encoded by GZSPA_RS27060.
- 1-hydroxy-2-methyl-2-(E)-butenyl 4-diphosphate + H+ + NADH -> H2O + Isopentenyl diphosphate + NAD+ in the cytosol. 1-hydroxy-2-methyl-2-(E)-butenyl 4-diphosphate reductase (ipdp) (EC 1.17.1.2), encoded by GZSPA_RS27060.
- 2-trans,6-trans,10-trans-geranylgeranyl diphosphate(3-) + Isopentenyl diphosphate -> all-trans-Pentaprenyl diphosphate + Diphosphate in the cytosol. geranylgeranyltranstransferase (EC 2.5.1.81), encoded by GZSPA_RS21165.
- Isopentenyl diphosphate + all-trans-Pentaprenyl diphosphate -> all-trans-Hexaprenyl diphosphate + Diphosphate in the cytosol. trans-pentaprenyltranstransferase (EC 2.5.1.90), encoded by GZSPA_RS21165.
- all-trans-Hexaprenyl diphosphate + Isopentenyl diphosphate -> all-trans-Heptaprenyl diphosphate + Diphosphate in the cytosol. trans-hexaprenyltranstransferase (EC 2.5.1.30), encoded by GZSPA_RS21165.
- all-trans-Heptaprenyl diphosphate + Isopentenyl diphosphate -> all-trans-Octaprenyl diphosphate + Diphosphate in the cytosol. all-trans-Heptaprenyltransferase (EC 2.5.1.90), encoded by GZSPA_RS21165.
- 1-hydroxy-2-methyl-2-(E)-butenyl 4-diphosphate + H+ + NADPH -> H2O + Isopentenyl diphosphate + NADP+ in the cytosol. isopentenyl-diphosphateNAD(P)+ oxidoreductase (EC 1.17.1.2), encoded by GZSPA_RS27060.
- 4-hydroxybenzoate + all-trans-Nonaprenyl diphosphate; solanesyl diphosphate <-> Nonaprenyl-4-hydroxybenzoate + Diphosphate in the cytosol. solanesyl-diphosphate:4-hydroxybenzoate nonaprenyltransferase, encoded by GZSPA_RS25245.

Subsystem: Terpenoid backbone biosynthesis